Cardiolipin Biosynthesis CL(18:1(9Z)/18:2(9Z,12Z)/18:2(9Z,12Z)/20:2(11Z,14Z)) (SMP0214843)

Organism: Homo sapiens
Category: Metabolite Pathway / Metabolic

Summary:
Cardiolipin (CL) is an important component of the inner mitochondrial membrane where it constitutes about 20% of the total lipid composition. It is essential for the optimal function of numerous enzymes that are involved in mitochondrial energy metabolism (Wikipedia). Cardiolipin biosynthesis occurs mainly in the mitochondria, but there also exists an alternative synthesis route for CDP-diacylglycerol that takes place in the endoplasmic reticulum. This second route may supplement this pathway. All membrane-localized enzymes are coloured dark green in the image. First, dihydroxyacetone phosphate (or glycerone phosphate) from glycolysis is used by the cytosolic enzyme glycerol-3-phosphate dehydrogenase [NAD(+)] to synthesize sn-glycerol 3-phosphate. Second, the mitochondrial outer membrane enzyme glycerol-3-phosphate acyltransferase esterifies an acyl-group to the sn-1 position of sn-glycerol 3-phosphate to form 1-acyl-sn-glycerol 3-phosphate (lysophosphatidic acid or LPA). Third, the enzyme 1-acyl-sn-glycerol-3-phosphate acyltransferase converts LPA into phosphatidic acid (PA or 1,2-diacyl-sn-glycerol 3-phosphate) by esterifying an acyl-group to the sn-2 position of the glycerol backbone. PA is then transferred to the inner mitochondrial membrane to continue cardiolipin synthesis. Fourth, magnesium-dependent phosphatidate cytidylyltransferase catalyzes the conversion of PA into CDP-diacylglycerol. Fifth, CDP-diacylglycerol--glycerol-3-phosphate 3-phosphatidyltransferase synthesizes phosphatidylglycerophosphate (PGP). Sixth, phosphatidylglycerophosphatase and protein-tyrosine phosphatase dephosphorylates PGP to form phosphatidylglycerol (PG). Last, cardiolipin synthase catalyzes the synthesis of cardiolipin by transferring a phosphatidyl group from a second CDP-diacylglycerol to PG. It requires a divalent metal cation cofactor.

Reactions among these elements:
1. Dihydroxyacetone phosphate + NADH => Glycerol 3-phosphate + NAD; catalysed by Glycerol-3-phosphate dehydrogenase [NAD(+)], cytoplasmic (GPD1)
2. Oleoyl-CoA + Glycerol 3-phosphate => Coenzyme A + LysoPA(18:1(9Z)/0:0); catalysed by Glycerol-3-phosphate acyltransferase (GPAM), glycerol-3-phosphate acyltransferase
3. LysoPA(18:1(9Z)/0:0) + Linoleoyl-CoA => PA(18:1(9Z)/18:2(9Z,12Z)) + Coenzyme A; catalysed by 1-Acyl-sn-glycerol-3-phosphate acyltransferase epsilon (AGPAT5)
4. Cytidine triphosphate + PA(18:1(9Z)/18:2(9Z,12Z)) => Pyrophosphate + CDP-DG(18:1(9Z)/18:2(9Z,12Z)); catalysed by Phosphatidate cytidylyltransferase 2 (CDS2)
5. CDP-DG(18:1(9Z)/18:2(9Z,12Z)) + Glycerol 3-phosphate => PGP(18:1(9Z)/18:2(9Z,12Z)) + Cytidine monophosphate; catalysed by CDP-diacylglycerol--glycerol-3-phosphate 3-phosphatidyltransferase, mitochondrial (PGS1)

Proteins:
Glycerol-3-phosphate dehydrogenase [NAD(+)], cytoplasmic (GPD1, P21695); 1-Acyl-sn-glycerol-3-phosphate acyltransferase epsilon (AGPAT5, Q9NUQ2); Phosphatidate cytidylyltransferase 2 (CDS2, O95674); CDP-diacylglycerol--glycerol-3-phosphate 3-phosphatidyltransferase, mitochondrial (PGS1, Q32NB8); Phosphatidylglycerophosphatase and protein-tyrosine phosphatase 1 (PTPMT1, Q8WUK0); Cardiolipin synthase (CRLS1, Q9UJA2); Glycerol-3-phosphate acyltransferase

Genes in the diagram:
GPAM

Metabolites:
CDP-DG(18:1(9Z)/18:2(9Z,12Z)); Coenzyme A; Cytidine monophosphate; Cytidine triphosphate; Dihydroxyacetone phosphate; Glycerol 3-phosphate; Hydrogen Ion; Linoleoyl-CoA; LysoPA(18:1(9Z)/0:0); NAD; NADH; Oleoyl-CoA; PA(18:1(9Z)/18:2(9Z,12Z)); PG(16:0/16:0); PGP(18:1(9Z)/18:2(9Z,12Z)); Phosphate; Pyrophosphate; Water

References:
PMID 16678169, PMID 21173190, PMID 22409430, PMID 18238778, PMID 16460752, PMID 24549054, PMID 7772607, PMID 14702039, PMID 17974005